Pathway: Metabolic pathways - Bradysia coprophila (part 10 of 11)
KEGG pathway bcoo01100
Organism: Bradysia coprophila (Eukaryotes > Animals > Insects > Diptera)
Projected from a reference pathway through KEGG orthologs, so not all of it need apply to this organism.

## Further reactions
  Glutathione <=> R-S-Glutathione. RX + Glutathione <=> Halide + R-S-Glutathione (R03522, EC 2.5.1.18). Catalysed by glutathione S-transferase: 119066409, 119066628, 119066791, 119067643, 119068735, 119068998, 119068999, 119069000, 119069270, 119069976, 119069995, 119069999, 119070487, GstD11 (119070488), 119070581, 119070763, 119071332, 119072422, 119072698, 119072851, 119073331, 119073632, 119073637, 119073638, 119075166, 119075349, 119075532, 119075540, 119075811, 119075856, 119076656, 119077430, 119077534, 119077984, 119078471, 119078481, 119078867, 119079474, 119079643, 119079893, 119080090, 119080190, 119080640, 119080767, 119080905, 119081109, 119081110, 119081111, 119081636, 119081702, 119081985, 119082068, 119082277, 119082588, 119082589, 119082590, 119082875, 119084944, 119085774; prostaglandin-H2 D-isomerase / glutathione transferase: 119068781, 119069977, 119069979, GstS1 (119071297), 119071312, 119071313, 119071315, 119071415, 119081485.
  R-S-Glutathione <=> R-S-Cysteinylglycine. R-S-Glutathione + H2O <=> R-S-Cysteinylglycine + L-Glutamate (R03916, EC 2.3.2.2). Catalysed by gamma-glutamyltranspeptidase / glutathione hydrolase: 119066333, 119066335; gamma-glutamyltranspeptidase / glutathione hydrolase / leukotriene-C4 hydrolase: 119069912, 119069913, 119077957, 119080422, 119084180.
  R-S-Cysteinylglycine <=> S-Substituted L-cysteine. R-S-Cysteinylglycine + H2O <=> S-Substituted L-cysteine + Glycine (R04951, EC 3.4.11.1, 3.4.11.2). Catalysed by leucyl aminopeptidase: Dip-B; aminopeptidase N: 119067272, superdeath, 119067878, 119068230, 119068536, 119070394, 119070694, 119073451, 119073756, 119073994, 119074814, 119075752, 119079995, 119080673, 119081104, 119082856, 119083328, 119084177, 119085086, 119085115, 119085505; cytosol aminopeptidase: 119073075, 119074446, 119076406, 119076447.
  Glutathione disulfide <=> Glutathione. 2 Glutathione + NADP+ <=> Glutathione disulfide + NADPH + H+ (R00115, EC 1.8.1.7). Catalysed by glutathione reductase (NADPH): 119074770.
  Glutathione <=> 5-Oxoproline + Cys-Gly. Glutathione <=> Cys-Gly + 5-Oxoproline (R11861, EC 4.3.2.7). Catalysed by glutathione-specific gamma-glutamylcyclotransferase: 119070457, 119085958.
  Glutathione disulfide <=> Glutathione. Hydrogen peroxide + 2 Glutathione <=> Glutathione disulfide + 2 H2O (R00274, EC 1.11.1.9). Catalysed by glutathione peroxidase: Gtpx (119078134), 119079301, 119082199.
  Glutathione disulfide <=> Glutathione. Insulin + 2 Glutathione <=> Reduced insulin + Glutathione disulfide (R02824, EC 1.8.4.2). Catalysed by protein-disulfide reductase (glutathione): 119067650, 119077152, 119079323, 119079325.
  Glutathione disulfide <=> Glutathione. Protein dithiol + Glutathione disulfide <=> Protein disulfide + 2 Glutathione (R03915, EC 1.8.4.2). Catalysed by protein-disulfide reductase (glutathione): 119067650, 119077152, 119079323, 119079325.
  Glutathione disulfide <=> Glutathione. 2 Glutathione + ROOH <=> Glutathione disulfide + H2O + ROH (R12578, EC 1.11.1.27). Catalysed by peroxiredoxin 6: Prx6a.
  Paragloboside <=> IV4Gala-nLc4-Cer. UDP-D-galactose + Paragloboside <=> UDP + IV4Gala-nLc4-Cer (R11375, EC 2.4.1.228). Catalysed by lactosylceramide 4-alpha-galactosyltransferase: 119076100, 119077115, alpha4GT1, 119080471, 119080500.
  Dolichyl diphosphate <=> Dolichyl phosphate. Dolichyl diphosphate + H2O <=> Dolichyl phosphate + Orthophosphate (R01004, EC 3.6.1.43). Catalysed by dolichyldiphosphatase: 119066074.
  Peptide <=> L-Proline. Peptide + H2O <=> L-Proline + Peptide (R00135, EC 3.4.11.5). Catalysed by proline iminopeptidase: 119070790, 119070791, 119070792; cytosol aminopeptidase: 119073075, 119074446, 119076406, 119076447.
  Pyridoxal <=> Pyridoxal phosphate. Pyridoxal phosphate + H2O <=> Pyridoxal + Orthophosphate (R00173, EC 3.1.3.74). Catalysed by pyridoxal phosphate phosphatase PHOSPHO2: 119068614.
  4-Hydroxy-2-oxoglutarate <=> Glyoxylate. 4-Hydroxy-2-oxoglutarate <=> Pyruvate + Glyoxylate (R00470, EC 4.1.3.16). Catalysed by 4-hydroxy-2-oxoglutarate aldolase: 119068060.
  L-Asparagine <=> L-Aspartate. L-Asparagine + H2O <=> L-Aspartate + Ammonia (R00485, EC 3.5.1.1). Catalysed by L-asparaginase / beta-aspartyl-peptidase: 119069916, 119069917, 119085900.
  Formamide <=> Ammonia. Formamide + H2O <=> Formate + Ammonia (R00524, EC 3.5.1.49). Catalysed by formamidase: 119078078.
  L-Asparagine <=> L-Aspartate. ATP + L-Aspartate + L-Glutamine + H2O <=> AMP + Diphosphate + L-Asparagine + L-Glutamate (R00578, EC 6.3.5.4). Catalysed by asparagine synthase (glutamine-hydrolysing): 119070373, AsnS (119071399).
  IDP <=> IMP. IDP + H2O <=> IMP + Orthophosphate (R00961, EC 3.6.1.6). Catalysed by ectonucleoside triphosphate diphosphohydrolase 5/6: NTPase; soluble calcium-activated nucleotidase 1: 119076687.
  ITP <=> IMP. ITP + H2O <=> IMP + Diphosphate (R00720, EC 3.6.1.66). Catalysed by XTP/dITP diphosphohydrolase: 119068886, 119068887.
  ITP <=> IDP. ATP + IDP <=> ADP + ITP (R00722, EC 2.7.4.6). Catalysed by nucleoside-diphosphate kinase: nmdyn-D6, 119073401, awd, nmdyn-D7, 119085850.
  Ethanol <=> Acetaldehyde. Ethanol + NADP+ <=> Acetaldehyde + NADPH + H+ (R00746, EC 1.1.1.2). Catalysed by alcohol dehydrogenase (NADP+): 119067229, 119071849, 119073583.
  Ethanol <=> Acetaldehyde. Ethanol + NAD+ <=> Acetaldehyde + NADH + H+ (R00754, EC 1.1.1.1). Catalysed by S-(hydroxymethyl)glutathione dehydrogenase / alcohol dehydrogenase: Fdh, 119071929, 119084974, 119084975.
  Mannitol <=> D-Fructose. Mannitol + NAD+ <=> D-Fructose + NADH + H+ (R00868, EC 1.1.1.67). Catalysed by mannitol 2-dehydrogenase: 119066210.
  D-Sorbitol <=> D-Fructose. D-Sorbitol + NAD+ <=> D-Fructose + NADH + H+ (R00875, EC 1.1.1.14). Catalysed by L-iditol 2-dehydrogenase: 119076101, 119083199.
  P1,P4-Bis(5'-uridyl) tetraphosphate <=> UTP. P1,P4-Bis(5'-uridyl) tetraphosphate + H2O <=> UTP + UMP (R00969, EC 3.6.1.17). Catalysed by bis(5'-nucleosidyl)-tetraphosphatase: Datp.
  Dolichyl phosphate D-mannose <=> GDP-mannose + Dolichyl phosphate. GDP-mannose + Dolichyl phosphate <=> GDP + Dolichyl phosphate D-mannose (R01009, EC 2.4.1.83). Catalysed by dolichol-phosphate mannosyltransferase: Dpm1 (119066371); dolichol-phosphate mannosyltransferase subunit 3: Dpm3 (119067347).
  D-Ribose <=> D-Ribose 5-phosphate. ATP + D-Ribose <=> ADP + D-Ribose 5-phosphate (R01051, EC 2.7.1.15). Catalysed by ribokinase: 119075904.
  ADP-ribose <=> D-Ribose 5-phosphate. ADP-ribose + H2O <=> AMP + D-Ribose 5-phosphate (R01054, EC 3.6.1.13). Catalysed by ADP-ribose diphosphatase: 119067141, 119080510.
  Histamine <=> L-Histidine. L-Histidine <=> Histamine + CO2 (R01167, EC 4.1.1.22). Catalysed by histidine decarboxylase: Hdc (119083776).
  P1,P4-Bis(5'-guanosyl) tetraphosphate <=> GTP. P1,P4-Bis(5'-guanosyl) tetraphosphate + H2O <=> GTP + GMP (R01232, EC 3.6.1.17). Catalysed by bis(5'-nucleosidyl)-tetraphosphatase: Datp.
  L-Asparagine <=> 3-Cyano-L-alanine. L-Asparagine <=> 3-Cyano-L-alanine + H2O (R01267, EC 3.5.5.4, 4.2.1.65). Catalysed by beta-cyano-L-alanine hydratase/nitrilase: 119072218, 119077145.
  2-Oxosuccinamate <=> Oxaloacetate. 2-Oxosuccinamate + H2O <=> Oxaloacetate + Ammonia (R00348, EC 3.5.1.3). Catalysed by omega-amidase: 119068531, 119069740, 119077485, 119082657, 119082670, 119084053.
  Acyl-[acyl-carrier protein] <=> trans-2,3-Dehydroacyl-[acyl-carrier protein]. Acyl-[acyl-carrier protein] + NADP+ <=> trans-2,3-Dehydroacyl-[acyl-carrier protein] + NADPH + H+ (R01404, EC 1.3.1.-). Catalysed by fatty acid synthase, animal type: 119066110, 119067832, 119071053, 119077605, 119077681, 119078059, 119078233, FASN1, 119082139; mitochondrial enoyl-[acyl-carrier protein] reductase / trans-2-enoyl-CoA reductase: 119070722.
  5-Methylcytosine <=> Thymine. 5-Methylcytosine + H2O <=> Thymine + Ammonia (R01411, EC 3.5.4.1). Catalysed by cytosine/creatinine deaminase: 119073660.
  1,4-beta-D-Xylan <=> D-Xylose. D-Xylose + 1,4-beta-D-Xylan <=> 1,4-beta-D-Xylan + H2O (R01433, EC 3.2.1.37). Catalysed by xylan 1,4-beta-xylosidase: 119068955, 119073088, 119077100.
  D-Xylose <=> D-Xylonolactone. D-Xylose + NADP+ <=> D-Xylonolactone + NADPH + H+ (R01430, EC 1.1.1.179). Catalysed by dihydrodiol dehydrogenase / D-xylose 1-dehydrogenase (NADP): 119073281, 119075711, 119076382, 119077405, 119078292, 119078293, 119079754.
  D-Xylose <=> Xylitol. Xylitol + NADP+ <=> D-Xylose + NADPH + H+ (R01431, EC 1.1.1.21). Catalysed by aldehyde reductase: 119070997, 119074433, 119074470, 119074821, 119075198, 119075240, 119076700, 119077154, 119077211, 119078263, 119079424, 119080757, 119080950, 119082625, 119082627, 119082628, 119082631, 119083629, 119084595, 119085842, 119085873.
  Deoxycytidine <=> dCMP. dCMP + H2O <=> Deoxycytidine + Orthophosphate (R01664, EC 3.1.3.5, 3.1.3.89). Catalysed by 5'-nucleotidase: Nt5b, 119073067, 119075655, 119082254; 5'-deoxynucleotidase: 119070848; 5'-nucleotidase: 119071700.
  Deoxycytidine <=> dCMP. ATP + Deoxycytidine <=> ADP + dCMP (R01666, EC 2.7.1.145). Catalysed by deoxynucleoside kinase: 119069920, 119070619, 119075577, 119079253, dnk.
  Butanoic acid <=> Butanoyl-CoA. ATP + Butanoic acid + CoA <=> AMP + Diphosphate + Butanoyl-CoA (R01176, EC 6.2.1.2). Catalysed by medium-chain acyl-CoA synthetase: 119079321.
  Pyridoxal <=> Pyridoxamine. Pyridoxamine + H2O + Oxygen <=> Pyridoxal + Ammonia + Hydrogen peroxide (R01710, EC 1.4.3.5). Catalysed by pyridoxamine 5'-phosphate oxidase: 119076503.
  Pyridoxal <=> Pyridoxine. Pyridoxine + Oxygen <=> Pyridoxal + Hydrogen peroxide (R01711, EC 1.4.3.5). Catalysed by pyridoxamine 5'-phosphate oxidase: 119076503.
  (R)-S-Lactoylglutathione <=> (R)-Lactate. (R)-S-Lactoylglutathione + H2O <=> Glutathione + (R)-Lactate (R01736, EC 3.1.2.6). Catalysed by hydroxyacylglutathione hydrolase: tzn (119073593).
  D-Sorbitol <=> alpha-D-Glucose. D-Sorbitol + NADP+ <=> alpha-D-Glucose + NADPH + H+ (R01787, EC 1.1.1.21). Catalysed by aldehyde reductase: 119070997, 119074433, 119074470, 119074821, 119075198, 119075240, 119076700, 119077154, 119077211, 119078263, 119079424, 119080757, 119080950, 119082625, 119082627, 119082628, 119082631, 119083629, 119084595, 119085842, 119085873.
  D-Glucosamine <=> D-Glucosamine 6-phosphate. ATP + D-Glucosamine <=> ADP + D-Glucosamine 6-phosphate (R01961, EC 2.7.1.1). Catalysed by hexokinase: 119066381, Hex-A, 119079496, 119081039, 119083460.
  Imidazole-4-acetaldehyde <=> Imidazole-4-acetate. Imidazole-4-acetaldehyde + NAD+ + H2O <=> Imidazole-4-acetate + NADH + H+ (R04065, EC 1.2.1.3). Catalysed by aldehyde dehydrogenase (NAD+): 119069342, 119069345, Aldh, 119082402, 119085058, 119085254; aldehyde dehydrogenase family 7 member A1: Aldh7A1.
  N-Methylhistamine <=> Methylimidazole acetaldehyde. N-Methylhistamine + H2O + Oxygen <=> Methylimidazole acetaldehyde + Ammonia + Hydrogen peroxide (R04674, EC 1.4.3.4). Catalysed by monoamine oxidase: shps, 119080331.
  Methylimidazole acetaldehyde <=> Methylimidazoleacetic acid. Methylimidazole acetaldehyde + NAD+ + H2O <=> Methylimidazoleacetic acid + NADH + H+ (R04996, EC 1.2.1.5). Catalysed by aldehyde dehydrogenase (NAD(P)+): Aldh-III, 119085402.
  5alpha-Pregnane-3,20-dione <=> Progesterone. 5alpha-Pregnane-3,20-dione + NADP+ <=> Progesterone + NADPH + H+ (R02208, EC 1.3.1.22). Catalysed by 3-oxo-5-alpha-steroid 4-dehydrogenase 2: 119069246, 119079665, 119079666; 3-oxo-5-alpha-steroid 4-dehydrogenase 3 / polyprenol reductase: 119071534.
  Arachidonate <=> Phosphatidylcholine. Phosphatidylcholine + H2O <=> 1-Acyl-sn-glycero-3-phosphocholine + Arachidonate (R01317, EC 3.1.1.4). Catalysed by secretory phospholipase A2: GIIIspla2, GXIVsPLA2; calcium-independent phospholipase A2: iPLA2-VIA; HRAS-like suppressor 3: 119071653, 119081217.
  Arachidonate <=> 14,15-EET. Arachidonate + Oxygen + NADPH + H+ <=> 14,15-EET + NADP+ + H2O (R07048, EC 1.14.14.1). Catalysed by cytochrome P450 family 2 subfamily J: 119083310.
  Arachidonate <=> 11,12-EET. Arachidonate + Oxygen + NADPH + H+ <=> 11,12-EET + NADP+ + H2O (R07050, EC 1.14.14.1). Catalysed by cytochrome P450 family 2 subfamily J: 119083310.
  Arachidonate <=> 8,9-EET. Arachidonate + Oxygen + NADPH + H+ <=> 8,9-EET + NADP+ + H2O (R07051, EC 1.14.14.1). Catalysed by cytochrome P450 family 2 subfamily J: 119083310.
  Arachidonate <=> 5,6-EET. Arachidonate + Oxygen + NADPH + H+ <=> 5,6-EET + NADP+ + H2O (R07052, EC 1.14.14.1). Catalysed by cytochrome P450 family 2 subfamily J: 119083310.
  Prostaglandin D2 <=> Prostaglandin H2. Prostaglandin H2 <=> Prostaglandin D2 (R02266, EC 5.3.99.2). Catalysed by prostaglandin-H2 D-isomerase / glutathione transferase: 119068781, 119069977, 119069979, GstS1, 119071312, 119071313, 119071315, 119071415, 119081485.
  Nicotinamide-beta-riboside <=> Nicotinamide. Nicotinamide-beta-riboside + Orthophosphate <=> Nicotinamide + alpha-D-Ribose 1-phosphate (R02294, EC 2.4.2.1). Catalysed by purine-nucleoside phosphorylase: 119071850, 119075079.
  Nicotinamide-beta-riboside <=> Nicotinamide D-ribonucleotide. Nicotinamide D-ribonucleotide + H2O <=> Nicotinamide-beta-riboside + Orthophosphate (R02323, EC 3.1.3.5). Catalysed by 5'-nucleotidase: Nt5b, 119073067, 119075655, 119082254; 5'-nucleotidase: 119071700.
  Nicotinamide D-ribonucleotide <=> NAD+. NAD+ + H2O <=> AMP + Nicotinamide D-ribonucleotide (R00103, EC 3.6.1.22). Catalysed by NAD+ diphosphatase: 119073812.
  Nicotinamide D-ribonucleotide <=> NAD+. ATP + Nicotinamide D-ribonucleotide <=> Diphosphate + NAD+ (R00137, EC 2.7.7.1, 2.7.7.18). Catalysed by nicotinamide mononucleotide adenylyltransferase: Nmnat.
  Nicotinamide-beta-riboside <=> Nicotinamide D-ribonucleotide. ATP + Nicotinamide-beta-riboside <=> ADP + Nicotinamide D-ribonucleotide (R02324, EC 2.7.1.22). Catalysed by nicotinamide/nicotinate riboside kinase: 119073806, 119077824, 119085901.
  Bilirubin <=> Bilirubin beta-diglucuronide. 2 UDP-glucuronate + Bilirubin <=> 2 UDP + Bilirubin beta-diglucuronide (R02389, EC 2.4.1.17). Catalysed by glucuronosyltransferase: 119066150, 119066782, 119068929, 119070352, 119070428, 119070626, 119070946, 119070948, 119070950, 119071198, 119071410, 119072973, 119072974, 119073138, 119073213, 119073240, 119073242, 119073333, 119073334, 119074361, 119076516, 119076807, 119077740, 119078979, 119080772, 119081013, 119082538, 119082767, 119082769, 119082770, 119082939, 119083017, 119083666, 119083890, 119085735, 119085882.
  Bilirubin <=> Biliverdin. Bilirubin + NAD+ <=> Biliverdin + NADH + H+ (R02391, EC 1.3.1.24). Catalysed by biliverdin reductase / flavin reductase: 119067850.
  Bilirubin <=> Biliverdin. Bilirubin + NADP+ <=> Biliverdin + NADPH + H+ (R02393, EC 1.3.1.24). Catalysed by biliverdin reductase / flavin reductase: 119067850.
  Cysteamine <=> Hypotaurine. Cysteamine + Oxygen <=> Hypotaurine (R02467, EC 1.13.11.19). Catalysed by cysteamine dioxygenase: 119081220.
  Deoxycytidine <=> Deoxyuridine. Deoxycytidine + H2O <=> Deoxyuridine + Ammonia (R02485, EC 3.5.4.5). Catalysed by cytidine deaminase: 119070944, 119070945.
  Deoxyuridine <=> dUMP. ATP + Deoxyuridine <=> ADP + dUMP (R02099, EC 2.7.1.145). Catalysed by deoxynucleoside kinase: 119069920, 119070619, 119075577, 119079253, dnk.
  Deoxyuridine <=> dUMP. dUMP + H2O <=> Deoxyuridine + Orthophosphate (R02102, EC 3.1.3.5, 3.1.3.89). Catalysed by 5'-nucleotidase: Nt5b, 119073067, 119075655, 119082254; 5'-deoxynucleotidase: 119070848; 5'-nucleotidase: 119071700.
  Deoxyuridine <=> Uracil. Deoxyuridine + Orthophosphate <=> Uracil + 2-Deoxy-D-ribose 1-phosphate (R02484, EC 2.4.2.3, 2.4.2.1). Catalysed by uridine phosphorylase: 119069132; purine-nucleoside phosphorylase: 119071850, 119075079.
  Cinnamoyl-CoA <=> trans-Cinnamate. ATP + trans-Cinnamate + CoA <=> AMP + Diphosphate + Cinnamoyl-CoA (R02255, EC 6.2.1.12). Catalysed by 4-coumarate--CoA ligase: pdgy, 119075058, 119076675.
  (R)-Lactaldehyde <=> Methylglyoxal. (R)-Lactaldehyde + NAD+ <=> Methylglyoxal + NADH + H+ (R02527, EC 1.1.1.79). Catalysed by glyoxylate/hydroxypyruvate reductase: 119078753.
  (R)-S-Lactoylglutathione <=> Methylglyoxal. (R)-S-Lactoylglutathione <=> Glutathione + Methylglyoxal (R02530, EC 4.4.1.5). Catalysed by lactoylglutathione lyase: Glo1 (119071324), 119074968.
  Prostaglandin F2alpha <=> Prostaglandin E2. Prostaglandin F2alpha + NADP+ <=> Prostaglandin E2 + NADPH + H+ (R02581, EC 1.1.1.184, 1.1.1.189). Catalysed by carbonyl reductase 1: 119082010.
  Prostaglandin E2 <=> Prostaglandin H2. Prostaglandin H2 <=> Prostaglandin E2 (R02265, EC 5.3.99.3). Catalysed by microsomal prostaglandin-E synthase 2: Su(P) (119073557), 119085515; cytosolic prostaglandin-E synthase: p23 (119076155).
  N-Trimethyl-2-aminoethylphosphonate <=> CMP-N-trimethyl-2-aminoethylphosphonate. CTP + N-Trimethyl-2-aminoethylphosphonate <=> Diphosphate + CMP-N-trimethyl-2-aminoethylphosphonate (R02590, EC 2.7.7.15). Catalysed by choline-phosphate cytidylyltransferase: 119084181.
  beta-D-Fructose 6-phosphate <=> alpha-D-Glucose 6-phosphate. alpha-D-Glucose 6-phosphate <=> beta-D-Fructose 6-phosphate (R02740, EC 5.3.1.9). Catalysed by glucose-6-phosphate isomerase: Pgi.
  2-Deoxy-D-ribose 5-phosphate <=> D-Glyceraldehyde 3-phosphate. 2-Deoxy-D-ribose 5-phosphate <=> D-Glyceraldehyde 3-phosphate + Acetaldehyde (R01066, EC 4.1.2.4). Catalysed by deoxyribose-phosphate aldolase: Dera (119081466).
  2-Deoxy-D-ribose 5-phosphate <=> Deoxyribose. 2-Deoxy-D-ribose 5-phosphate + ADP <=> Deoxyribose + ATP (R02750, EC 2.7.1.15). Catalysed by ribokinase: 119075904.
  P1,P4-Bis(5'-xanthosyl) tetraphosphate <=> XTP. P1,P4-Bis(5'-xanthosyl) tetraphosphate + H2O <=> XTP + Xanthosine 5'-phosphate (R02805, EC 3.6.1.17). Catalysed by bis(5'-nucleosidyl)-tetraphosphatase: Datp.
  XTP <=> Xanthosine 5'-phosphate. XTP + H2O <=> Xanthosine 5'-phosphate + Diphosphate (R02720, EC 3.6.1.66). Catalysed by XTP/dITP diphosphohydrolase: 119068886, 119068887.
  5-Hydroxyindoleacetaldehyde <=> Serotonin. Serotonin + H2O + Oxygen <=> 5-Hydroxyindoleacetaldehyde + Ammonia + Hydrogen peroxide (R02908, EC 1.4.3.4). Catalysed by monoamine oxidase: shps, 119080331.
  Pantetheine <=> Pantetheine 4'-phosphate. ATP + Pantetheine <=> ADP + Pantetheine 4'-phosphate (R02971, EC 2.7.1.33). Catalysed by type II pantothenate kinase: fbl.
  Leukotriene B4 <=> Leukotriene A4. Leukotriene A4 + H2O <=> Leukotriene B4 (R03057, EC 3.3.2.6). Catalysed by leukotriene-A4 hydrolase: 119078449.
  3-Mercaptolactate <=> Mercaptopyruvate. 3-Mercaptolactate + NAD+ <=> Mercaptopyruvate + NADH + H+ (R03104, EC 1.1.1.27). Catalysed by L-lactate dehydrogenase: Ldh.
  4-Trimethylammoniobutanal <=> 4-Trimethylammoniobutanoate. 4-Trimethylammoniobutanal + NAD+ + H2O <=> 4-Trimethylammoniobutanoate + NADH + H+ (R03283, EC 1.2.1.3). Catalysed by aldehyde dehydrogenase (NAD+): 119069342, 119069345, Aldh, 119082402, 119085058, 119085254; aldehyde dehydrogenase family 7 member A1: Aldh7A1.
  4-Trimethylammoniobutanoate <=> Carnitine. 4-Trimethylammoniobutanoate + 2-Oxoglutarate + Oxygen <=> Carnitine + Succinate + CO2 (R02397, EC 1.14.11.1). Catalysed by gamma-butyrobetaine dioxygenase: 119073563, Tmlh (119083632), 119084099.
  Pseudouridine <=> Pseudouridine 5'-phosphate. ATP + Pseudouridine <=> ADP + Pseudouridine 5'-phosphate (R03315, EC 2.7.1.83). Catalysed by pseudouridylate synthase / pseudouridine kinase: 119076463.
  Protein lysine <=> Procollagen 5-hydroxy-L-lysine. Protein lysine + 2-Oxoglutarate + Oxygen <=> Procollagen 5-hydroxy-L-lysine + Succinate + CO2 (R03376, EC 1.14.11.4). Catalysed by procollagen-lysine,2-oxoglutarate 5-dioxygenase, invertebrate: Plod (119075857).
  Procollagen 5-hydroxy-L-lysine <=> 5-(D-Galactosyloxy)-L-lysine-procollagen. UDP-alpha-D-galactose + Procollagen 5-hydroxy-L-lysine <=> UDP + 5-(D-Galactosyloxy)-L-lysine-procollagen (R03380, EC 2.4.1.50). Catalysed by collagen beta-1,O-galactosyltransferase: 119071064.
  L-Hydroxylysine <=> 5-Phosphooxy-L-lysine. GTP + L-Hydroxylysine <=> GDP + 5-Phosphooxy-L-lysine (R03378, EC 2.7.1.81). Catalysed by hydroxylysine kinase: 119071503.
  1-(1-Alkenyl)-sn-glycero-3-phosphoethanolamine <=> sn-Glycero-3-phosphoethanolamine. 1-(1-Alkenyl)-sn-glycero-3-phosphoethanolamine + H2O <=> Aldehyde + sn-Glycero-3-phosphoethanolamine (R03415, EC 3.3.2.2). Catalysed by alkenylglycerophosphocholine hydrolase: 119080736.
  Phylloquinone <=> Vitamin K1 epoxide. Phylloquinone + Oxidized dithiothreitol + H2O <=> Vitamin K1 epoxide + Dithiothreitol (R03511, EC 1.17.4.4). Catalysed by vitamin-K-epoxide reductase (warfarin-sensitive): Vkor (119083430).
  Vitamin K1 epoxide <=> Phylloquinol. Gla protein + Vitamin K1 epoxide + H2O <=> Gla protein precursor + Phylloquinol + CO2 + Oxygen (R05144, EC 4.1.1.90). Catalysed by vitamin K-dependent gamma-carboxylase: GC (119080695).
  2-Hydroxyglutarate <=> 2-Oxoglutarate. 2-Hydroxyglutarate + FAD <=> 2-Oxoglutarate + FADH2 (R03534, EC 1.1.99.2). Catalysed by 2-hydroxyglutarate dehydrogenase: L2HGDH (119066216), 119079580, 119079581.
  Cyanate <=> Carbamate. Cyanate + H+ + HCO3- <=> CO2 + Carbamate (R03546, EC 4.2.1.104). Catalysed by cyanate lyase: 119071016.
  Carbamate <=> Carbamoyl phosphate. ATP + Carbamate <=> ADP + Carbamoyl phosphate (R01395, EC 6.3.5.5). Catalysed by carbamoyl-phosphate synthase / aspartate carbamoyltransferase / dihydroorotase: r.
  L-Selenocysteine <=> L-Alanine + Hydrogen selenide. L-Selenocysteine + Reduced acceptor <=> Hydrogen selenide + L-Alanine + Acceptor (R03599, EC 4.4.1.16). Catalysed by selenocysteine lyase: 119079379.
  Hydrogen selenide <=> Selenophosphoric acid. ATP + Hydrogen selenide + H2O <=> AMP + Selenophosphoric acid + Orthophosphate (R03595, EC 2.7.9.3). Catalysed by selenide, water dikinase: Sps1 (119081445).
  Selenophosphoric acid <=> L-Selenocysteinyl-tRNA(Sec). O-Phosphoseryl-tRNA(Sec) + Selenophosphoric acid + H2O <=> L-Selenocysteinyl-tRNA(Sec) + 2 Orthophosphate (R08224, EC 2.9.1.2). Catalysed by O-phospho-L-seryl-tRNASec:L-selenocysteinyl-tRNA synthase: SecS (119075171).
  Linoleate <=> Phosphatidylcholine. Phosphatidylcholine + H2O <=> 1-Acyl-sn-glycero-3-phosphocholine + Linoleate (R07064, EC 3.1.1.4). Catalysed by secretory phospholipase A2: GIIIspla2, GXIVsPLA2; calcium-independent phospholipase A2: iPLA2-VIA; HRAS-like suppressor 3: 119071653, 119081217.
  Glutaminyl-tRNA <=> L-Glutamine. ATP + L-Glutamine + tRNA(Gln) <=> AMP + Diphosphate + Glutaminyl-tRNA (R03652, EC 6.1.1.18). Catalysed by glutaminyl-tRNA synthetase: GlnRS (119068034).
  L-Dopachrome <=> 5,6-Dihydroxyindole-2-carboxylate (R03673, EC 5.3.3.12). Catalysed by dopachrome tautomerase: 119066578, 119067886, 119067888, 119072305, 119083251, 119084422, 119085262.
  5,6-Dihydroxyindole <=> Indole-5,6-quinone. 2 5,6-Dihydroxyindole + Oxygen <=> 2 Indole-5,6-quinone + 2 H2O (R04884, EC 1.14.18.1). Catalysed by tyrosinase: 119066132, PPO2, 119075318, 119081277, 119083655.
  2-Dehydro-3-deoxy-L-fuconate <=> L-Fuconate. L-Fuconate <=> 2-Dehydro-3-deoxy-L-fuconate + H2O (R03688, EC 4.2.1.68). Catalysed by L-fuconate dehydratase: 119079266.
  Aminoacetone <=> Methylglyoxal. Aminoacetone + H2O + Oxygen <=> Methylglyoxal + Ammonia + Hydrogen peroxide (R02529, EC 1.4.3.21, 1.4.3.4). Catalysed by monoamine oxidase: shps, 119080331; primary-amine oxidase: 119071654.
  Tryparedoxin <=> Tryparedoxin disulfide. 2'-Deoxyribonucleoside diphosphate + Tryparedoxin disulfide + H2O <=> Ribonucleoside diphosphate + Tryparedoxin (R08363, EC 1.17.4.1). Catalysed by ribonucleoside-diphosphate reductase subunit M1: 119078699, RnrL; ribonucleoside-diphosphate reductase subunit M2: RnrS.
  Protein lysine <=> Protein N6-methyl-L-lysine. Protein lysine + S-Adenosyl-L-methionine <=> Protein N6-methyl-L-lysine + S-Adenosyl-L-homocysteine (R03875, EC 2.1.1.354, 2.1.1.355, 2.1.1.356, 2.1.1.357, 2.1.1.359, 2.1.1.360, 2.1.1.361, 2.1.1.367, 2.1.1.60). Catalysed by [histone H3]-lysine9 N-methyltransferase (ecotropic virus integration site 1 protein): 119078851; [histone H3]-lysine4 N-trimethyltransferase ASH1L: 119076804; [histone H3]-lysine4 N-trimethyltransferase MLL1: trx (119077655); [histone H3]-lysine4 N-trimethyltransferase MLL3: 119071047; [histone H3]-lysine9 N-trimethyltransferase SUV39H: 119066565, 119075575, 119078065, 119080347; [histone H3]-lysine9 N-trimethyltransferase EHMT: G9a (119084487); [histone H3]-lysine4 N-trimethyltransferase SETD1: Set1 (119066192); [histone H3]-lysine36 N-trimethyltransferase: Set2 (119071869); [histone H3]-lysine36 N-dimethyltransferase NSD2: 119074193, 119080209; [histone H3]-lysine4/36 N-trimethyltransferase SMYD: 119067884, 119071216, 119071930, Smyd3 (119073745); [histone H3]-lysine79 N-trimethyltransferase: gpp (119084023); [histone H4]-lysine20 N-methyltransferase SETD8: Set8 (119084217); [histone H3]-lysine27 N-trimethyltransferase EZH2: 119068923, E(z) (119078807), 119080015; [histone H3]-lysine36 N-dimethyltransferase SETMAR: 119073306; calmodulin-lysine N-methyltransferase: 119066220.
  Protein N6-methyl-L-lysine <=> Protein N6,N6-dimethyl-L-lysine. S-Adenosyl-L-methionine + Protein N6-methyl-L-lysine <=> S-Adenosyl-L-homocysteine + Protein N6,N6-dimethyl-L-lysine (R04866, EC 2.1.1.354, 2.1.1.355, 2.1.1.356, 2.1.1.357, 2.1.1.359, 2.1.1.360, 2.1.1.362, 2.1.1.60). Catalysed by [histone H3]-lysine4 N-trimethyltransferase ASH1L: 119076804; [histone H3]-lysine4 N-trimethyltransferase MLL1: trx; [histone H3]-lysine4 N-trimethyltransferase MLL3: 119071047; [histone H3]-lysine9 N-trimethyltransferase SUV39H: 119066565, 119075575, 119078065, 119080347; [histone H3]-lysine9 N-trimethyltransferase EHMT: G9a; [histone H3]-lysine4 N-trimethyltransferase SETD1: Set1; [histone H3]-lysine36 N-trimethyltransferase: Set2; [histone H3]-lysine36 N-dimethyltransferase NSD2: 119074193, 119080209; [histone H3]-lysine4/36 N-trimethyltransferase SMYD: 119067884, 119071216, 119071930, Smyd3; [histone H3]-lysine79 N-trimethyltransferase: gpp; [histone H4]-N-methyl-L-lysine20 N-methyltransferase: Hmt4-20 (119069633); [histone H3]-lysine27 N-trimethyltransferase EZH2: 119068923, E(z), 119080015; [histone H3]-lysine36 N-dimethyltransferase SETMAR: 119073306; calmodulin-lysine N-methyltransferase: 119066220.
  Protein N6,N6-dimethyl-L-lysine <=> Protein N6,N6,N6-trimethyl-L-lysine. S-Adenosyl-L-methionine + Protein N6,N6-dimethyl-L-lysine <=> S-Adenosyl-L-homocysteine + Protein N6,N6,N6-trimethyl-L-lysine (R04867, EC 2.1.1.354, 2.1.1.355, 2.1.1.356, 2.1.1.359, 2.1.1.360, 2.1.1.366, 2.1.1.60). Catalysed by [histone H3]-lysine4 N-trimethyltransferase ASH1L: 119076804; [histone H3]-lysine4 N-trimethyltransferase MLL1: trx; [histone H3]-lysine4 N-trimethyltransferase MLL3: 119071047; [histone H3]-lysine9 N-trimethyltransferase SUV39H: 119066565, 119075575, 119078065, 119080347; [histone H3]-lysine9 N-trimethyltransferase EHMT: G9a; [histone H3]-N6,N6-dimethyl-lysine9 N-methyltransferase: 119079737, 119083129; [histone H3]-lysine4 N-trimethyltransferase SETD1: Set1; [histone H3]-lysine36 N-trimethyltransferase: Set2; [histone H3]-lysine36 N-dimethyltransferase NSD2: 119074193, 119080209; [histone H3]-lysine4/36 N-trimethyltransferase SMYD: 119067884, 119071216, 119071930, Smyd3; [histone H3]-lysine79 N-trimethyltransferase: gpp; [histone H3]-lysine27 N-trimethyltransferase EZH2: 119068923, E(z), 119080015; calmodulin-lysine N-methyltransferase: 119066220.
  Glutaminyl-tRNA <=> L-Glutamyl-tRNA(Gln). Glutaminyl-tRNA + L-Glutamate + Orthophosphate + ADP <=> L-Glutamyl-tRNA(Gln) + L-Glutamine + ATP + H2O (R03905, EC 6.3.5.7). Catalysed by aspartyl-tRNA(Asn)/glutamyl-tRNA(Gln) amidotransferase subunit A: GatA (119069096); aspartyl-tRNA(Asn)/glutamyl-tRNA(Gln) amidotransferase subunit B: GatB (119073968).
  3-Hydroxyisovaleryl-CoA <=> 3-Methylcrotonyl-CoA. 3-Hydroxyisovaleryl-CoA <=> 3-Methylcrotonyl-CoA + H2O (R04137, EC 4.2.1.17). Catalysed by enoyl-CoA hydratase: Echs1; enoyl-CoA hydratase / long-chain 3-hydroxyacyl-CoA dehydrogenase: Mtpalpha.
  2-Acyl-1-alkyl-sn-glycero-3-phosphate <=> 1-Alkyl-2-acylglycerol. 2-Acyl-1-alkyl-sn-glycero-3-phosphate + H2O <=> 1-Alkyl-2-acylglycerol + Orthophosphate (R04162, EC 3.1.3.4). Catalysed by phospholipid phosphatase: 119081553, 119082072, 119083390, 119083391, 119083873.
  Globoside <=> alpha-D-Galactosyl-(1->4)-beta-D-galactosyl-(1->4)-beta-D-glucosyl-(1<->1)-ceramide. alpha-D-Galactosyl-(1->4)-beta-D-galactosyl-(1->4)-beta-D-glucosyl-(1<->1)-ceramide + N-Acetyl-D-galactosamine <=> Globoside + H2O (R04184, EC 3.2.1.52). Catalysed by hexosaminidase: Hexo2, 119074820, 119077127, Hexo1, 119080878, 119081359, 119081683, 119085894.
  (2S,3S)-3-Hydroxy-2-methylbutanoyl-CoA <=> 2-Methylacetoacetyl-CoA. (2S,3S)-3-Hydroxy-2-methylbutanoyl-CoA + NAD+ <=> 2-Methylacetoacetyl-CoA + NADH + H+ (R04203, EC 1.1.1.178, 1.1.1.35). Catalysed by 3-hydroxyacyl-CoA dehydrogenase: 119082371, 119082373; 3-hydroxyacyl-CoA dehydrogenase / 3-hydroxy-2-methylbutyryl-CoA dehydrogenase: 119077639, scu (119083641).
